Biosynthesis of secondary metabolites - Salmonella enterica subsp. enterica serovar Paratyphi A ATCC9150 (part 2 of 3)
KEGG pathway spt01110
Organism: Salmonella enterica subsp. enterica serovar Paratyphi A ATCC9150 (Prokaryotes > Bacteria > Enterobacteria > Salmonella)
Genes are placed on KEGG's reference pathway by orthology. The organism may not use every step.

Threonine biosynthesis, aspartate => homoserine => threonine (module M00018, complete in this genome):
4) L-Homoserine <=> O-Phospho-L-homoserine. ATP + L-Homoserine <=> ADP + O-Phospho-L-homoserine (R01771, EC 2.7.1.39). Catalysed by homoserine kinase: thrB (SPA0003).
5) O-Phospho-L-homoserine <=> L-Threonine. O-Phospho-L-homoserine + H2O <=> L-Threonine + Orthophosphate (R01466, EC 4.2.3.1). Catalysed by threonine synthase: thrC (SPA0004).

Trehalose biosynthesis, D-glucose-1P => trehalose (module M00565, complete in this genome):
1) D-Glucose 1-phosphate <=> ADP-glucose. ATP + D-Glucose 1-phosphate <=> Diphosphate + ADP-glucose (R00948, EC 2.7.7.27). Catalysed by glucose-1-phosphate adenylyltransferase: glgC (SPA3387).
2) ADP-glucose <=> Amylose. ADP-glucose + Amylose <=> ADP + Amylose (R02421, EC 2.4.1.21). Catalysed by starch synthase: glgA (SPA3386).
3) Amylose <=> Starch (R02110, EC 2.4.1.18). Catalysed by 1,4-alpha-glucan branching enzyme: glgB (SPA3389).
4) Starch <=> Maltodextrin. Starch + n H2O <=> (n+1) Maltodextrin (R11261, EC 3.2.1.68). Catalysed by isoamylase: SPA1312.
5) Maltodextrin <=> 1-alpha-D-[(1->4)-alpha-D-Glucosyl](n-1)-alpha-D-glucopyranoside (R01824, EC 5.4.99.15). Catalysed by (1->4)-alpha-D-glucan 1-alpha-D-glucosylmutase: SPA1311.
6) 1-alpha-D-[(1->4)-alpha-D-Glucosyl](n-1)-alpha-D-glucopyranoside <=> alpha,alpha-Trehalose. 1-alpha-D-[(1->4)-alpha-D-Glucosyl](n-1)-alpha-D-glucopyranoside + H2O <=> alpha,alpha-Trehalose + Maltodextrin (R11256, EC 3.2.1.141). Catalysed by maltooligosyltrehalose trehalohydrolase: SPA1310.

Pantothenate biosynthesis, valine/L-aspartate => pantothenate (module M00119, complete in this genome):
1) L-Valine <=> 3-Methyl-2-oxobutanoic acid. Reaction R01214 (ilvE), as in step 5 of module M00019.
2) 3-Methyl-2-oxobutanoic acid <=> 2-Dehydropantoate. 5,10-Methylenetetrahydrofolate + 3-Methyl-2-oxobutanoic acid + H2O <=> Tetrahydrofolate + 2-Dehydropantoate (R01226, EC 2.1.2.11). Catalysed by 3-methyl-2-oxobutanoate hydroxymethyltransferase: panB (SPA0188).
3) 2-Dehydropantoate <=> (R)-Pantoate. (R)-Pantoate + NADP+ <=> 2-Dehydropantoate + NADPH + H+ (R02472, EC 1.1.1.169). Catalysed by 2-dehydropantoate 2-reductase: SPA0292, apbA (SPA2289).
4) New starting compound: L-Aspartate <=> beta-Alanine. L-Aspartate <=> beta-Alanine + CO2 (R00489, EC 4.1.1.11). Catalysed by aspartate 1-decarboxylase: panD (SPA0186).
5) (R)-Pantoate + beta-Alanine <=> Pantothenate. ATP + (R)-Pantoate + beta-Alanine <=> AMP + Diphosphate + Pantothenate (R02473, EC 6.3.2.1). Catalysed by pantoate--beta-alanine ligase: panC (SPA0187).

Leucine biosynthesis, 2-oxoisovalerate => 2-oxoisocaproate (module M00432, complete in this genome):
1) 3-Methyl-2-oxobutanoic acid + Acetyl-CoA <=> alpha-Isopropylmalate. alpha-Isopropylmalate + CoA <=> Acetyl-CoA + 3-Methyl-2-oxobutanoic acid + H2O (R01213, EC 2.3.3.13). Catalysed by 2-isopropylmalate synthase: leuA (SPA0115).
2) alpha-Isopropylmalate <=> (2R,3S)-3-Isopropylmalate. alpha-Isopropylmalate <=> 2-Isopropylmaleate + H2O (R03968, EC 4.2.1.33). Catalysed by 3-isopropylmalate/(R)-2-methylmalate dehydratase large subunit: leuC (SPA0113); 3-isopropylmalate/(R)-2-methylmalate dehydratase small subunit: leuD (SPA0112). Then: (2R,3S)-3-Isopropylmalate <=> 2-Isopropylmaleate + H2O (R04001, EC 4.2.1.33). Catalysed by 3-isopropylmalate/(R)-2-methylmalate dehydratase large subunit: leuC; 3-isopropylmalate/(R)-2-methylmalate dehydratase small subunit: leuD.
3) (2R,3S)-3-Isopropylmalate => 4-Methyl-2-oxopentanoate. (2R,3S)-3-Isopropylmalate + NAD+ <=> (2S)-2-Isopropyl-3-oxosuccinate + NADH + H+ (R04426, EC 1.1.1.85). Catalysed by 3-isopropylmalate dehydrogenase: leuB (SPA0114). Then: 4-Methyl-2-oxopentanoate + CO2 <=> (2S)-2-Isopropyl-3-oxosuccinate (R01652). Non-enzymatic.

dTDP-L-Rha biosynthesis, Glc-1P => dTDP-L-Rha (module M00793, complete in this genome):
1) D-Glucose 1-phosphate <=> dTDP-glucose. dTTP + D-Glucose 1-phosphate <=> Diphosphate + dTDP-glucose (R02328, EC 2.7.7.24). Catalysed by glucose-1-phosphate thymidylyltransferase: rfbA (SPA0771), rffH (SPA3763).
2) dTDP-glucose <=> dTDP-4-oxo-6-deoxy-D-glucose. dTDP-glucose <=> dTDP-4-oxo-6-deoxy-D-glucose + H2O (R06513, EC 4.2.1.46). Catalysed by dTDP-glucose 4,6-dehydratase: rfbB (SPA0769), rffG (SPA3762).
3) dTDP-4-oxo-6-deoxy-D-glucose <=> dTDP-4-dehydro-beta-L-rhamnose (R06514, EC 5.1.3.13). Catalysed by dTDP-4-dehydrorhamnose 3,5-epimerase: rfbC (SPA0772).
4) dTDP-4-dehydro-beta-L-rhamnose <=> dTDP-L-rhamnose. dTDP-L-rhamnose + NADP+ <=> dTDP-4-dehydro-beta-L-rhamnose + NADPH + H+ (R02777, EC 1.1.1.133). Catalysed by dTDP-4-dehydrorhamnose reductase: rfbD (SPA0770).

Phenylalanine biosynthesis, chorismate => phenylpyruvate => phenylalanine (module M00024, complete in this genome):
1) Chorismate <=> Prephenate (R01715, EC 5.4.99.5). Catalysed by chorismate mutase: aroQ (SPA1577); chorismate mutase / prephenate dehydratase: pheA (SPA2526); chorismate mutase / prephenate dehydrogenase: tyrA (SPA2528).
2) Prephenate <=> Phenylpyruvate. Prephenate <=> Phenylpyruvate + H2O + CO2 (R01373, EC 4.2.1.51, 4.2.1.91). Catalysed by cyclohexadienyl dehydratase: SPA1000; chorismate mutase / prephenate dehydratase: pheA.
3) Phenylpyruvate <=> L-Phenylalanine. L-Phenylalanine + 2-Oxoglutarate <=> Phenylpyruvate + L-Glutamate (R00694, EC 2.6.1.1, 2.6.1.57, 2.6.1.9). Catalysed by aspartate aminotransferase: aspC (SPA1800); histidinol-phosphate aminotransferase: hisC; aromatic-amino-acid transaminase: tyrB (SPA4065).

Cysteine biosynthesis, serine => cysteine (module M00021, complete in this genome):
1) L-Serine <=> O-Acetyl-L-serine. L-Serine + Acetyl-CoA <=> O-Acetyl-L-serine + CoA (R00586, EC 2.3.1.30). Catalysed by serine O-acetyltransferase: cysE (SPA3551).
2) O-Acetyl-L-serine + Hydrogen sulfide <=> L-Cysteine. O-Acetyl-L-serine + Hydrogen sulfide <=> L-Cysteine + Acetate (R00897, EC 2.5.1.47). Catalysed by cysteine synthase: cysK (SPA0435), SPA2264.

C10-C20 isoprenoid biosynthesis, bacteria (module M00364, complete in this genome):
1) Dimethylallyl diphosphate + Isopentenyl diphosphate <=> Geranyl diphosphate. Dimethylallyl diphosphate + Isopentenyl diphosphate <=> Diphosphate + Geranyl diphosphate (R01658, EC 2.5.1.1). Catalysed by farnesyl diphosphate synthase: ispA (SPA2300).
2) Geranyl diphosphate + Isopentenyl diphosphate <=> trans,trans-Farnesyl diphosphate. Geranyl diphosphate + Isopentenyl diphosphate <=> Diphosphate + trans,trans-Farnesyl diphosphate (R02003, EC 2.5.1.10). Catalysed by farnesyl diphosphate synthase: ispA.
3) trans,trans-Farnesyl diphosphate + Isopentenyl diphosphate <=> Geranylgeranyl diphosphate. Reaction R02061. No gene is listed for this step.

Lysine biosynthesis, DAP aminotransferase pathway, aspartate => lysine (module M00527, partly present):
1) L-Aspartate <=> 4-Phospho-L-aspartate. Reaction R00480 (lysC, thrA, metL), as in step 1 of module M00018.
2) 4-Phospho-L-aspartate <=> L-Aspartate 4-semialdehyde. Reaction R02291 (asd), as in step 2 of module M00018.
3) L-Aspartate 4-semialdehyde <=> (2S,4S)-4-Hydroxy-2,3,4,5-tetrahydrodipicolinate. L-Aspartate 4-semialdehyde + Pyruvate <=> (2S,4S)-4-Hydroxy-2,3,4,5-tetrahydrodipicolinate + H2O (R10147, EC 4.3.3.7). Catalysed by 4-hydroxy-tetrahydrodipicolinate synthase: dapA (SPA0380).
4) (2S,4S)-4-Hydroxy-2,3,4,5-tetrahydrodipicolinate <=> 2,3,4,5-Tetrahydrodipicolinate. 2,3,4,5-Tetrahydrodipicolinate + NAD+ + H2O <=> (2S,4S)-4-Hydroxy-2,3,4,5-tetrahydrodipicolinate + NADH + H+ (R04198, EC 1.17.1.8). Catalysed by 4-hydroxy-tetrahydrodipicolinate reductase: dapB (SPA0065). Alternatively: 2,3,4,5-Tetrahydrodipicolinate + NADP+ + H2O <=> (2S,4S)-4-Hydroxy-2,3,4,5-tetrahydrodipicolinate + NADPH + H+ (R04199, EC 1.17.1.8). Catalysed by 4-hydroxy-tetrahydrodipicolinate reductase: dapB.
5) 2,3,4,5-Tetrahydrodipicolinate <=> LL-2,6-Diaminoheptanedioate. Reaction R07613. No gene is listed for this step.
6) LL-2,6-Diaminoheptanedioate <=> meso-2,6-Diaminoheptanedioate (R02735, EC 5.1.1.7). Catalysed by diaminopimelate epimerase: dapF (SPA3788).
7) meso-2,6-Diaminoheptanedioate <=> L-Lysine. meso-2,6-Diaminoheptanedioate <=> L-Lysine + CO2 (R00451, EC 4.1.1.20). Catalysed by diaminopimelate decarboxylase: lysA (SPA2880).

Ornithine-ammonia cycle (module M00978, partly present):
1) Ammonia <=> L-Glutamine. ATP + L-Glutamate + Ammonia <=> ADP + Orthophosphate + L-Glutamine (R00253, EC 6.3.1.2). Catalysed by glutamine synthetase: glnA (SPA3848).
2) L-Glutamine <=> Carbamoyl phosphate. 2 ATP + L-Glutamine + HCO3- + H2O <=> 2 ADP + Orthophosphate + L-Glutamate + Carbamoyl phosphate (R00575, EC 6.3.5.5). Catalysed by carbamoyl-phosphate synthase large subunit: carB (SPA0068); carbamoyl-phosphate synthase small subunit: carA (SPA0067).
3) Carbamoyl phosphate <=> L-Citrulline. Carbamoyl phosphate + L-Ornithine <=> Orthophosphate + L-Citrulline (R01398, EC 2.1.3.3). Catalysed by ornithine carbamoyltransferase: SPA4265, argI (SPA4269).
4) L-Citrulline <=> N-(L-Arginino)succinate. ATP + L-Citrulline + L-Aspartate <=> AMP + Diphosphate + N-(L-Arginino)succinate (R01954, EC 6.3.4.5). Catalysed by argininosuccinate synthase: argG (SPA3158).
5) N-(L-Arginino)succinate <=> L-Arginine. N-(L-Arginino)succinate <=> Fumarate + L-Arginine (R01086, EC 4.3.2.1). Catalysed by argininosuccinate lyase: argH (SPA3961).
6) L-Arginine <=> CO2 + Ammonia. Reaction R13308. No gene is listed for this step.

Further reactions:
- 3-Oxo-OPC8-CoA <=> OPC6-CoA. OPC6-CoA + Acetyl-CoA <=> CoA + 3-Oxo-OPC8-CoA (R07891, EC 2.3.1.16). Catalysed by acetyl-CoA acyltransferase: yfcY (SPA0475), fadA (SPA3822).
- 3-Oxo-OPC6-CoA <=> OPC4-CoA. OPC4-CoA + Acetyl-CoA <=> CoA + 3-Oxo-OPC6-CoA (R07895, EC 2.3.1.16). Catalysed by acetyl-CoA acyltransferase: yfcY, fadA.
- 3-Oxo-OPC4-CoA <=> (+)-7-Isojasmonic acid CoA. (+)-7-Isojasmonic acid CoA + Acetyl-CoA <=> CoA + 3-Oxo-OPC4-CoA (R07899, EC 2.3.1.16). Catalysed by acetyl-CoA acyltransferase: yfcY, fadA.
- Acetyl-CoA <=> Acetoacetyl-CoA. 2 Acetyl-CoA <=> CoA + Acetoacetyl-CoA (R00238, EC 2.3.1.16, 2.3.1.9). Catalysed by acetyl-CoA C-acetyltransferase: yqeF (SPA2886); acetyl-CoA acyltransferase: yfcY, fadA.
- trans-Anhydromevalonate 5-phosphate <=> Isopentenyl phosphate. trans-Anhydromevalonate 5-phosphate <=> Isopentenyl phosphate + CO2 (R12895, EC 4.1.1.126). Catalysed by flavin prenyltransferase: ubiX.
- 2-Phosphoglycolate <=> Glycolate. 2-Phosphoglycolate + H2O <=> Glycolate + Orthophosphate (R01334, EC 3.1.3.18). Catalysed by phosphoglycolate phosphatase: gph (SPA3347).
- Hydrogen peroxide <=> Oxygen. 2 Hydrogen peroxide <=> Oxygen + 2 H2O (R00009, EC 1.11.1.6). Catalysed by catalase: katE (SPA1526).
- Glycine <=> L-Serine. 5,10-Methylenetetrahydrofolate + Glycine + H2O <=> Tetrahydrofolate + L-Serine (R00945, EC 2.1.2.1). Catalysed by glycine hydroxymethyltransferase: glyA (SPA0311).
- Hydroxypyruvate <=> D-Glycerate. D-Glycerate + NAD+ <=> Hydroxypyruvate + NADH + H+ (R01388, EC 1.1.1.81). Catalysed by glyoxylate/hydroxypyruvate/2-ketogluconate reductase: yiaE (SPA3498); glyoxylate/hydroxypyruvate reductase: ycdW (SPA1716).
- Hydroxypyruvate <=> D-Glycerate. D-Glycerate + NADP+ <=> Hydroxypyruvate + NADPH + H+ (R01392, EC 1.1.1.79, 1.1.1.81). Catalysed by glyoxylate/hydroxypyruvate/2-ketogluconate reductase: yiaE; glyoxylate/hydroxypyruvate reductase: ycdW.
- Glycine <=> Ammonia. Glycine + Tetrahydrofolate + NAD+ <=> 5,10-Methylenetetrahydrofolate + Ammonia + CO2 + NADH + H+ (R01221, EC 1.4.1.27). Catalysed by glycine cleavage system P protein (glycine dehydrogenase): gcvP (SPA2921); dihydrolipoyl dehydrogenase: lpdA (SPA0158); glycine cleavage system T protein (aminomethyltransferase): gcvT (SPA2923); glycine cleavage system H protein: gcvH (SPA2922).
- 3,4-Dihydroxy-L-phenylalanine <=> 4,5-seco-Dopa. 3,4-Dihydroxy-L-phenylalanine + Oxygen <=> 4,5-seco-Dopa (R08836, EC 1.13.11.-). Catalysed by 4,5-DOPA dioxygenase extradiol: ygiD (SPA3058).
- D-Fructose 6-phosphate <=> D-Mannose 6-phosphate. D-Mannose 6-phosphate <=> D-Fructose 6-phosphate (R00772, EC 5.3.1.8). Catalysed by mannose-6-phosphate isomerase: manA (SPA1388).
- D-Mannose 6-phosphate <=> D-Mannose 1-phosphate (R01818, EC 5.4.2.8). Catalysed by phosphomannomutase: manB (SPA0762), rfbK (SPA0788).
- D-Mannose 1-phosphate <=> GDP-mannose. GTP + D-Mannose 1-phosphate <=> Diphosphate + GDP-mannose (R00885, EC 2.7.7.13). Catalysed by mannose-1-phosphate guanylyltransferase: manC (SPA0761), rfbM (SPA0787).
- Anthraniloyl-CoA <=> 2-Methylquinolin-4-ol. Anthraniloyl-CoA + 2 Malonyl-CoA <=> 2-Methylquinolin-4-ol + 3 CO2 + 3 CoA (R12049, EC 2.3.1.-). Catalysed by acyl carrier protein: acpP (SPA1655), sipF (SPA2739).
- Indoleglycerol phosphate <=> Indole. Indoleglycerol phosphate <=> Indole + D-Glyceraldehyde 3-phosphate (R02340, EC 4.2.1.20). Catalysed by tryptophan synthase alpha chain: trpA; tryptophan synthase beta chain: trpB.
- L-Methionine <=> S-Adenosyl-L-methionine. Orthophosphate + Diphosphate + S-Adenosyl-L-methionine <=> ATP + L-Methionine + H2O (R00177, EC 2.5.1.6). Catalysed by S-adenosylmethionine synthetase: metK (SPA2953).
- Prephenate <=> L-Arogenate. Oxaloacetate + L-Arogenate <=> L-Aspartate + Prephenate (R01731, EC 2.6.1.57). Catalysed by aromatic-amino-acid transaminase: tyrB.
- L-Ornithine <=> D-Ornithine (R00672, EC 5.1.1.12). Catalysed by ornithine racemase: SPA0506.
- L-Arogenate <=> L-Phenylalanine. L-Arogenate <=> L-Phenylalanine + H2O + CO2 (R00691, EC 4.2.1.51, 4.2.1.91). Catalysed by cyclohexadienyl dehydratase: SPA1000; chorismate mutase / prephenate dehydratase: pheA.
- L-Lysine <=> Cadaverine. L-Lysine <=> Cadaverine + CO2 (R00462, EC 4.1.1.18). Catalysed by lysine decarboxylase: ldcC (SPA0241), cadA (SPA0307).
- L-Glutamate + L-Cysteine => gamma-L-Glutamyl-L-cysteine. ATP + L-Glutamate + L-Cysteine <=> ADP + Orthophosphate + gamma-L-Glutamyl-L-cysteine (R00894, EC 6.3.2.2). Catalysed by glutamate---cysteine ligase: gshA (SPA2677).
- trans,trans-Farnesyl diphosphate <=> di-trans,poly-cis-Undecaprenyl diphosphate. trans,trans-Farnesyl diphosphate + 8 Isopentenyl diphosphate <=> di-trans,poly-cis-Undecaprenyl diphosphate + 8 Diphosphate (R06447, EC 2.5.1.31). Catalysed by undecaprenyl diphosphate synthase: uppS (SPA0228).
- trans,trans-Farnesyl diphosphate <=> all-trans-Octaprenyl diphosphate. trans,trans-Farnesyl diphosphate + 5 Isopentenyl diphosphate <=> all-trans-Octaprenyl diphosphate + 5 Diphosphate (R09248, EC 2.5.1.90). Catalysed by octaprenyl-diphosphate synthase: ispB (SPA3172).
- Acyl-carrier protein + Malonyl-CoA <=> Malonyl-[acyl-carrier protein]. Malonyl-CoA + Acyl-carrier protein <=> CoA + Malonyl-[acyl-carrier protein] (R01626, EC 2.3.1.39). Catalysed by [acyl-carrier-protein] S-malonyltransferase: fabD (SPA1657).
- Acetyl-CoA <=> Malonyl-CoA. ATP + Acetyl-CoA + HCO3- <=> ADP + Orthophosphate + Malonyl-CoA (R00742, EC 6.4.1.2). Catalysed by acetyl-CoA carboxylase, biotin carboxylase subunit: accC (SPA3247); acetyl-CoA carboxylase carboxyl transferase subunit alpha: accA (SPA0239); acetyl-CoA carboxylase carboxyl transferase subunit beta: accD (SPA0498); acetyl-CoA carboxylase biotin carboxyl carrier protein: accB (SPA3246).
- Acetate <=> Acetyl-CoA. ATP + Acetate + CoA <=> AMP + Diphosphate + Acetyl-CoA (R00235, EC 6.2.1.1). Catalysed by acetyl-CoA synthetase: acs (SPA4092).
- Propanoyl-CoA + Acetyl-CoA <=> 2-Methylacetoacetyl-CoA. Propanoyl-CoA + Acetyl-CoA <=> CoA + 2-Methylacetoacetyl-CoA (R00927, EC 2.3.1.16). Catalysed by acetyl-CoA acyltransferase: yfcY, fadA.
- cis-beta-D-Glucosyl-2-hydroxycinnamate <=> cis-2-Hydroxycinnamate. cis-beta-D-Glucosyl-2-hydroxycinnamate + H2O <=> cis-2-Hydroxycinnamate + D-Glucose (R04998, EC 3.2.1.21). Catalysed by beta-glucosidase: bglX (SPA0685).
- Acetaldehyde <=> Acetate. Acetaldehyde + NADP+ + H2O <=> Acetate + NADPH + H+ (R00711, EC 1.2.1.-). Catalysed by aldehyde dehydrogenase: aldB (SPA3531).
- Malonyl-CoA <=> Dodecanoyl-[acyl-carrier protein]. Malonyl-CoA + Acetyl-CoA <=> Dodecanoyl-[acyl-carrier protein] (R11671). Catalysed by 3-oxoacyl-[acyl-carrier protein] reductase: fabG (SPA1656); enoyl-[acyl-carrier protein] reductase I: fabI (SPA1177); [acyl-carrier-protein] S-malonyltransferase: fabD.
- L-Aspartate <=> Oxaloacetate. L-Aspartate + 2-Oxoglutarate <=> Oxaloacetate + L-Glutamate (R00355, EC 2.6.1.1). Catalysed by aspartate aminotransferase: aspC.
- Oxaloacetate <=> Phosphoenolpyruvate. ATP + Oxaloacetate <=> ADP + Phosphoenolpyruvate + CO2 (R00341, EC 4.1.1.49). Catalysed by phosphoenolpyruvate carboxykinase (ATP): pckA (SPA3365).
- Pyruvate <=> Phosphoenolpyruvate. ATP + Pyruvate + H2O <=> AMP + Phosphoenolpyruvate + Orthophosphate (R00199, EC 2.7.9.2). Catalysed by pyruvate, water dikinase: ppsA (SPA1494).
- Pyruvate <=> Phosphoenolpyruvate. ATP + Pyruvate <=> ADP + Phosphoenolpyruvate (R00200, EC 2.7.1.40). Catalysed by pyruvate kinase: pykA (SPA0981), pykF (SPA1475).
- Pyruvate <=> Acetyl-CoA. Pyruvate + CoA + NAD+ <=> Acetyl-CoA + CO2 + NADH + H+ (R00209, EC 1.2.1.104). Catalysed by pyruvate dehydrogenase E1 component: aceE (SPA0156); dihydrolipoyl dehydrogenase: lpdA; pyruvate dehydrogenase E2 component (dihydrolipoyllysine-residue acetyltransferase): aceF (SPA0157).
- Pyruvate <=> Acetyl-CoA. 2 Reduced ferredoxin + Acetyl-CoA + CO2 + 2 H+ <=> 2 Oxidized ferredoxin + Pyruvate + CoA (R01196, EC 1.2.7.1). Catalysed by pyruvate-ferredoxin/flavodoxin oxidoreductase: nifJ (SPA1236).
- 4-Coumarate <=> 4-Hydroxystyrene. 4-Coumarate <=> 4-Hydroxystyrene + CO2 (R02952, EC 4.1.1.102). Catalysed by flavin prenyltransferase: ubiX.
- Sinapyl alcohol <=> Syringyl lignin (R03919, EC 1.11.1.21). Catalysed by catalase-peroxidase: katG (SPA3952).
- L-Tyrosine <=> 3-(4-Hydroxyphenyl)pyruvate. L-Tyrosine + 2-Oxoglutarate <=> 3-(4-Hydroxyphenyl)pyruvate + L-Glutamate (R00734, EC 2.6.1.1, 2.6.1.57, 2.6.1.9). Catalysed by aspartate aminotransferase: aspC; histidinol-phosphate aminotransferase: hisC; aromatic-amino-acid transaminase: tyrB.
- Coniferyl alcohol <=> Guaiacyl lignin (R02596, EC 1.11.1.21). Catalysed by catalase-peroxidase: katG.
- 4-Coumaryl alcohol <=> p-Hydroxyphenyl lignin (R04007, EC 1.11.1.21). Catalysed by catalase-peroxidase: katG.
- Dimethylallyl diphosphate <=> tRNA containing 6-isopentenyladenosine. Dimethylallyl diphosphate + tRNA adenine <=> Diphosphate + tRNA containing 6-isopentenyladenosine (R01122, EC 2.5.1.75). Catalysed by tRNA dimethylallyltransferase: miaA (SPA4177).
- Dimethylallyl diphosphate <=> 1-Hydroxy-2-methyl-2-butenyl 4-diphosphate. Dimethylallyl diphosphate + 2 Oxidized ferredoxin + H2O <=> 1-Hydroxy-2-methyl-2-butenyl 4-diphosphate + 2 Reduced ferredoxin + 2 H+ (R08210, EC 1.17.7.4). Catalysed by 4-hydroxy-3-methylbut-2-en-1-yl diphosphate reductase: lytB.
- Menaquinone <=> Menaquinol. Menaquinone + H+ + NADH <=> Menaquinol + NAD+ (R02964, EC 1.6.5.2). Catalysed by NAD(P)H dehydrogenase (quinone): wrbA (SPA1731); NAD(P)H dehydrogenase (quinone): ytfG (SPA4220).
- Isochorismate <=> (2S,3S)-2,3-Dihydro-2,3-dihydroxybenzoate. Isochorismate + H2O <=> (2S,3S)-2,3-Dihydro-2,3-dihydroxybenzoate + Pyruvate (R03037, EC 3.3.2.1). Catalysed by bifunctional isochorismate lyase / aryl carrier protein: entB (SPA2137).
- (2S,3S)-2,3-Dihydro-2,3-dihydroxybenzoate <=> 2,3-Dihydroxybenzoate. (2S,3S)-2,3-Dihydro-2,3-dihydroxybenzoate + NAD+ <=> 2,3-Dihydroxybenzoate + NADH + H+ (R01505, EC 1.3.1.28). Catalysed by 2,3-dihydro-2,3-dihydroxybenzoate dehydrogenase: entA (SPA2136).
- 2,3-Dihydroxybenzoate <=> Enterochelin. 6 ATP + 3 2,3-Dihydroxybenzoate + 3 L-Serine <=> Enterochelin + 6 AMP + 6 Diphosphate (R07644, EC 6.3.2.14). Catalysed by bifunctional isochorismate lyase / aryl carrier protein: entB; enterobactin synthetase component D / holo-[acyl-carrier protein] synthase: entD (SPA2150); 2,3-dihydroxybenzoate---[aryl-carrier protein] ligase: entE (SPA2138); L-serine---[L-seryl-carrier protein] ligase: entF (SPA2146).
- Phylloquinol <=> Phylloquinone. Phylloquinone + NADH + H+ <=> Phylloquinol + NAD+ (R03816, EC 1.6.5.2). Catalysed by NAD(P)H dehydrogenase (quinone): wrbA; NAD(P)H dehydrogenase (quinone): ytfG.
- L-Valine <=> 3-Methyl-2-oxobutanoic acid. L-Valine + Pyruvate <=> 3-Methyl-2-oxobutanoic acid + L-Alanine (R01215, EC 2.6.1.66). Catalysed by valine--pyruvate aminotransferase: avtA (SPA3516); alanine-synthesizing transaminase: yfbQ (SPA0533).
- 2-Oxoglutarate <=> Succinyl-CoA. 2-Oxoglutarate + CoA + NAD+ <=> Succinyl-CoA + CO2 + NADH + H+ (R08549, EC 1.2.1.105). Catalysed by 2-oxoglutarate dehydrogenase E1 component: sucA (SPA2007); dihydrolipoyl dehydrogenase: lpdA; 2-oxoglutarate dehydrogenase E2 component (dihydrolipoamide succinyltransferase): sucB (SPA2006).
- L-Glutamate <=> 2-Oxoglutarate. 2 L-Glutamate + NADP+ <=> L-Glutamine + 2-Oxoglutarate + NADPH + H+ (R00114, EC 1.4.1.13). Catalysed by glutamate synthase (NADPH) large chain: gltB (SPA3198); glutamate synthase (NADPH) small chain: gltD (SPA3199).
- L-Glutamate <=> L-Glutamyl 5-phosphate. ATP + L-Glutamate <=> ADP + L-Glutamyl 5-phosphate (R00239, EC 2.7.2.11). Catalysed by glutamate 5-kinase: proB (SPA2434).
- L-Glutamate <=> N-Acetyl-L-glutamate. Acetyl-CoA + L-Glutamate <=> CoA + N-Acetyl-L-glutamate (R00259, EC 2.3.1.1). Catalysed by amino-acid N-acetyltransferase: argA (SPA2857).
- N-Acetyl-L-glutamate <=> N-Acetyl-L-glutamate 5-phosphate. ATP + N-Acetyl-L-glutamate <=> ADP + N-Acetyl-L-glutamate 5-phosphate (R02649, EC 2.7.2.8). Catalysed by acetylglutamate kinase: argB (SPA3960).
- Uroporphyrinogen I <=> Coproporphyrinogen I. Uroporphyrinogen I <=> Coproporphyrinogen I + 4 CO2 (R04972, EC 4.1.1.37). Catalysed by uroporphyrinogen decarboxylase: hemE.
- Heme <=> Heme O. Heme + H2O + trans,trans-Farnesyl diphosphate <=> Heme O + Diphosphate (R07411, EC 2.5.1.141). Catalysed by heme o synthase: cyoE (SPA2283).
- 3-Phospho-D-glycerate <=> 3-Phospho-D-glyceroyl phosphate. ATP + 3-Phospho-D-glycerate <=> ADP + 3-Phospho-D-glyceroyl phosphate (R01512, EC 2.7.2.3). Catalysed by phosphoglycerate kinase: pgk (SPA2940).
- 3-Phospho-D-glycerate <=> 3-Phosphonooxypyruvate. 3-Phospho-D-glycerate + NAD+ <=> 3-Phosphonooxypyruvate + NADH + H+ (R01513, EC 1.1.1.95). Catalysed by D-3-phosphoglycerate dehydrogenase / 2-oxoglutarate reductase: serA (SPA2933).
- L-Serine <=> Pyruvate. L-Serine <=> Pyruvate + Ammonia (R00220, EC 4.3.1.17, 4.3.1.19). Catalysed by L-serine dehydratase: sdaA (SPA1047), sdaB (SPA2835), tdcG (SPA3109); threonine dehydratase: tdcB (SPA3113), ilvA (SPA3744).
- L-Serine <=> O-Phospho-L-serine. O-Phospho-L-serine + H2O <=> L-Serine + Orthophosphate (R00582, EC 3.1.3.3). Catalysed by phosphoserine phosphatase: serB (SPA4388).
- O-Phospho-L-serine <=> 3-Phosphonooxypyruvate. O-Phospho-L-serine + 2-Oxoglutarate <=> 3-Phosphonooxypyruvate + L-Glutamate (R04173, EC 2.6.1.52). Catalysed by phosphoserine aminotransferase: serC (SPA1821).
- L-Cystathionine <=> L-Homocysteine. L-Cystathionine + H2O <=> L-Homocysteine + Ammonia + Pyruvate (R01286, EC 4.4.1.13). Catalysed by cysteine-S-conjugate beta-lyase: metC (SPA3029); cysteine-S-conjugate beta-lyase: SPA1313.
- L-Homocysteine <=> L-Methionine. 5-Methyltetrahydrofolate + L-Homocysteine <=> Tetrahydrofolate + L-Methionine (R00946, EC 2.1.1.13). Catalysed by 5-methyltetrahydrofolate--homocysteine methyltransferase: metH (SPA4026).
- 2-(2'-Methylthio)ethylmalic acid <=> 3-(2'-Methylthio)ethylmalic acid (R08620, EC 4.2.1.170). Catalysed by 3-isopropylmalate/(R)-2-methylmalate dehydratase large subunit: leuC.
- 2-Oxo-5-methylthiopentanoic acid <=> Homomethionine. 2-Oxo-5-methylthiopentanoic acid + L-Amino acid <=> Homomethionine + 2-Oxo acid (R08622, EC 2.6.1.-). Catalysed by branched-chain amino acid aminotransferase: ilvE.
- L-Homocysteine <=> L-Methionine. 5-Methyltetrahydropteroyltri-L-glutamate + L-Homocysteine <=> Tetrahydropteroyltri-L-glutamate + L-Methionine (R04405, EC 2.1.1.14). Catalysed by 5-methyltetrahydropteroyltriglutamate--homocysteine methyltransferase: metE (SPA3806).
- D-Glycerate <=> 2-Phospho-D-glycerate. D-Glycerate + ATP <=> 2-Phospho-D-glycerate + ADP (R08572, EC 2.7.1.165). Catalysed by glycerate 2-kinase: SPA0377, glxK (SPA2198), SPA2824, garK (SPA3116).
- 2-Phospho-D-glycerate <=> Phosphoenolpyruvate. 2-Phospho-D-glycerate <=> Phosphoenolpyruvate + H2O (R00658, EC 4.2.1.11). Catalysed by enolase 1/2/3: eno (SPA2809).
- 2-Phospho-D-glycerate <=> 3-Phospho-D-glycerate (R01518, EC 5.4.2.11, 5.4.2.12). Catalysed by 2,3-bisphosphoglycerate-dependent phosphoglycerate mutase: gpmA (SPA1980); 2,3-bisphosphoglycerate-independent phosphoglycerate mutase: pmgI (SPA3556); 2,3-bisphosphoglycerate-dependent phosphoglycerate mutase: gpmB (SPA4395).
- Ammonia <=> Carbamoyl phosphate. ATP + Ammonia + HCO3- <=> ADP + Carbamoyl phosphate + H2O (R00150, EC 2.7.2.2). Catalysed by carbamate kinase: arcC (SPA2191), SPA4266.
- Ammonia <=> L-Glutamine. L-Glutamine + H2O <=> L-Glutamate + Ammonia (R00256, EC 3.5.1.2, 6.3.5.5). Catalysed by glutaminase: yneH (SPA1330); carbamoyl-phosphate synthase large subunit: carB; carbamoyl-phosphate synthase small subunit: carA.
- L-Proline <=> (S)-1-Pyrroline-5-carboxylate. L-Proline + NAD+ <=> (S)-1-Pyrroline-5-carboxylate + NADH + H+ (R01248, EC 1.5.1.2). Catalysed by pyrroline-5-carboxylate reductase: proC (SPA2337).
- L-Proline <=> (S)-1-Pyrroline-5-carboxylate. L-Proline + NADP+ <=> (S)-1-Pyrroline-5-carboxylate + NADPH + H+ (R01251, EC 1.5.1.2). Catalysed by pyrroline-5-carboxylate reductase: proC.
- L-Proline <=> (S)-1-Pyrroline-5-carboxylate. L-Proline + Quinone <=> (S)-1-Pyrroline-5-carboxylate + Hydroquinone (R01253, EC 1.5.5.2). Catalysed by RHH-type transcriptional regulator, proline utilization regulon repressor / proline dehydrogenase / delta 1-pyrroline-5-carboxylate dehydrogenase: putA (SPA1727).
- ATP + Glycerol <=> ADP + sn-Glycerol 3-phosphate (R00847, EC 2.7.1.30). Catalysed by glycerol kinase: glpK (SPA3929).
- Links Glycerol and Glycerone. Glycerol + NAD+ <=> Glycerone + NADH + H+ (R01034, EC 1.1.1.6). Catalysed by glycerol dehydrogenase: gldA (SPA3953).
- Phosphatidate <=> CDP-diacylglycerol. CDP-diacylglycerol + H2O <=> CMP + Phosphatidate (R01797, EC 3.6.1.26). Catalysed by CDP-diacylglycerol pyrophosphatase: cdh (SPA3907).
- CDP-diacylglycerol <=> Phosphatidylserine. CDP-diacylglycerol + L-Serine <=> CMP + Phosphatidylserine (R01800, EC 2.7.8.8). Catalysed by CDP-diacylglycerol---serine O-phosphatidyltransferase: pssA (SPA0265).
- Phosphatidylserine <=> Phosphatidylethanolamine. Phosphatidylserine <=> Phosphatidylethanolamine + CO2 (R02055, EC 4.1.1.65). Catalysed by phosphatidylserine decarboxylase: psd (SPA4165).
- Phosphatidate <=> CDP-diacylglycerol. CTP + Phosphatidate <=> Diphosphate + CDP-diacylglycerol (R01799, EC 2.7.7.41). Catalysed by phosphatidate cytidylyltransferase: cdsA (SPA0229).
- Phosphatidate <=> 1-Acyl-sn-glycerol 3-phosphate. Phosphatidate + CoA <=> 1-Acyl-sn-glycerol 3-phosphate + Acyl-CoA (R02241, EC 2.3.1.51). Catalysed by 1-acyl-sn-glycerol-3-phosphate acyltransferase: plsC (SPA3042).
